Path2Models BMID000000140219: Polyketide sugar unit biosynthesis
Organism: Klebsiella pneumoniae subsp. pneumoniae NTUH-K2044
2 reactions and 2 genes.
The model assigns no subsystems; reactions are grouped by the KEGG pathway of their KEGG reaction, so a group may be only a fragment of its pathway. Arrows are two-way because the pipeline did not curate directions.

- H2O + dTDP-4-dehydro-6-deoxy-alpha-D-glucose <=> dTDP-alpha-D-glucose in the intracellular. dTDPglucose 4,6-hydro-lyase (EC 4.2.1.46), encoded by KP1_0150.
- H(+) + diphosphate(3-) + dTDP-alpha-D-glucose <=> H(+) + dTTP(3-) + alpha-D-glucose 1-phosphate(2-) in the intracellular. dTTP:alpha-D-glucose-1-phosphate thymidylyltransferase (EC 2.7.7.24, 2.7.7.33), encoded by KP1_0151.

Genes: KP1_0150, KP1_0151